A KEGG organism pathway
Organism: Levilactobacillus koreensis (Prokaryotes > Bacteria > Bacilli > Levilactobacillus)
Projected from a reference pathway through KEGG orthologs, so not all of it need apply to this organism.

[Reaction sequence 1]
1. D-Fructose 6-phosphate => D-Glucosamine 6-phosphate. L-Glutamine + D-Fructose 6-phosphate <=> L-Glutamate + D-Glucosamine 6-phosphate (R00768, EC 2.6.1.16). Catalysed by glutamine---fructose-6-phosphate transaminase (isomerizing): ABN16_01330.
2. D-Glucosamine 6-phosphate => alpha-D-Glucosamine 1-phosphate. alpha-D-Glucosamine 1-phosphate <=> D-Glucosamine 6-phosphate (R02060, EC 5.4.2.10). Catalysed by phosphoglucosamine mutase: ABN16_01335.
3. alpha-D-Glucosamine 1-phosphate => N-Acetyl-alpha-D-glucosamine 1-phosphate. Acetyl-CoA + alpha-D-Glucosamine 1-phosphate <=> CoA + N-Acetyl-alpha-D-glucosamine 1-phosphate (R05332, EC 2.3.1.157). Catalysed by bifunctional UDP-N-acetylglucosamine pyrophosphorylase / glucosamine-1-phosphate N-acetyltransferase: ABN16_02460.
4. N-Acetyl-alpha-D-glucosamine 1-phosphate => UDP-N-acetyl-alpha-D-glucosamine. UTP + N-Acetyl-alpha-D-glucosamine 1-phosphate <=> Diphosphate + UDP-N-acetyl-alpha-D-glucosamine (R00416, EC 2.7.7.23). Catalysed by bifunctional UDP-N-acetylglucosamine pyrophosphorylase / glucosamine-1-phosphate N-acetyltransferase: ABN16_02460.
5. UDP-N-acetyl-alpha-D-glucosamine => UDP-N-acetyl-3-(1-carboxyvinyl)-D-glucosamine. Phosphoenolpyruvate + UDP-N-acetyl-alpha-D-glucosamine <=> UDP-N-acetyl-3-(1-carboxyvinyl)-D-glucosamine + Orthophosphate (R00660, EC 2.5.1.7). Catalysed by UDP-N-acetylglucosamine 1-carboxyvinyltransferase: ABN16_00920, ABN16_02335.
6. UDP-N-acetyl-3-(1-carboxyvinyl)-D-glucosamine => UDP-N-acetylmuramate. UDP-N-acetylmuramate + NAD+ <=> UDP-N-acetyl-3-(1-carboxyvinyl)-D-glucosamine + NADH + H+ (R03191, EC 1.3.1.98). Catalysed by UDP-N-acetylmuramate dehydrogenase: murB (ABN16_01360). Alternatively: UDP-N-acetylmuramate + NADP+ <=> UDP-N-acetyl-3-(1-carboxyvinyl)-D-glucosamine + NADPH + H+ (R03192, EC 1.3.1.98). Catalysed by UDP-N-acetylmuramate dehydrogenase: murB.

[Reaction sequence 2]
1. D-Glucose 1-phosphate => dTDP-glucose. dTTP + D-Glucose 1-phosphate <=> Diphosphate + dTDP-glucose (R02328, EC 2.7.7.24). Catalysed by glucose-1-phosphate thymidylyltransferase: ABN16_10145.
2. dTDP-glucose => dTDP-4-oxo-6-deoxy-D-glucose. dTDP-glucose <=> dTDP-4-oxo-6-deoxy-D-glucose + H2O (R06513, EC 4.2.1.46). Catalysed by dTDP-glucose 4,6-dehydratase: ABN16_10175.
3. dTDP-4-oxo-6-deoxy-D-glucose <=> dTDP-4-dehydro-beta-L-rhamnose (R06514, EC 5.1.3.13). Catalysed by dTDP-4-dehydrorhamnose 3,5-epimerase: ABN16_10170.
4. dTDP-4-dehydro-beta-L-rhamnose => dTDP-L-rhamnose. dTDP-L-rhamnose + NADP+ <=> dTDP-4-dehydro-beta-L-rhamnose + NADPH + H+ (R02777, EC 1.1.1.133). Catalysed by dTDP-4-dehydrorhamnose reductase: ABN16_10180.

[Reaction sequence 3]
1. alpha-D-Glucose => alpha-D-Glucose 6-phosphate. ATP + alpha-D-Glucose <=> ADP + alpha-D-Glucose 6-phosphate (R01786, EC 2.7.1.2). Catalysed by glucokinase: ABN16_13500.
2. alpha-D-Glucose 6-phosphate => D-Glucose 1-phosphate. D-Glucose 1-phosphate <=> alpha-D-Glucose 6-phosphate (R00959, EC 5.4.2.2). Catalysed by phosphoglucomutase: ABN16_08640.
3. D-Glucose 1-phosphate => UDP-glucose. UTP + D-Glucose 1-phosphate <=> Diphosphate + UDP-glucose (R00289, EC 2.7.7.9). Catalysed by UTP--glucose-1-phosphate uridylyltransferase: ABN16_01565.

[Reaction sequence 4]
1. alpha-D-Galactose => alpha-D-Galactose 1-phosphate. ATP + alpha-D-Galactose <=> ADP + alpha-D-Galactose 1-phosphate (R01092, EC 2.7.1.6). Catalysed by galactokinase: ABN16_08655.
2. alpha-D-Galactose 1-phosphate => UDP-alpha-D-galactose. UDP-glucose + alpha-D-Galactose 1-phosphate <=> D-Glucose 1-phosphate + UDP-alpha-D-galactose (R00955, EC 2.7.7.12). Catalysed by UDPglucose--hexose-1-phosphate uridylyltransferase: ABN16_08665.

[Reaction sequence 5]
1. UDP-glucose <=> UDP-alpha-D-galactose (R00291, EC 5.1.3.2). Catalysed by UDP-glucose 4-epimerase: ABN16_08660.
2. UDP-alpha-D-galactose <=> UDP-alpha-D-galactofuranose (R00505, EC 5.4.99.9). Catalysed by UDP-galactopyranose mutase: ABN16_10100, ABN16_10245.

[Further reactions]
D-Fructose 6-phosphate <=> D-Mannose 6-phosphate. D-Mannose 6-phosphate <=> D-Fructose 6-phosphate (R00772, EC 5.3.1.8). Catalysed by mannose-6-phosphate isomerase: ABN16_07950.
UDP-N-acetyl-alpha-D-glucosamine <=> UDP-N-acetyl-D-mannosamine (R00420, EC 5.1.3.14). Catalysed by UDP-N-acetylglucosamine 2-epimerase (non-hydrolysing): ABN16_10665.
alpha-D-Glucose 6-phosphate <=> D-Fructose 6-phosphate (R13199, EC 5.3.1.9). Catalysed by glucose-6-phosphate isomerase: pgi (ABN16_01085).
UDP-L-arabinose <=> UDP-L-arabinofuranose (R09009, EC 5.4.99.9). Catalysed by UDP-galactopyranose mutase: ABN16_10100, ABN16_10245.
D-Fructose => D-Fructose 6-phosphate. ATP + D-Fructose <=> ADP + D-Fructose 6-phosphate (R00760, EC 2.7.1.4). Catalysed by fructokinase: ABN16_04200.

The pathway described above: Biosynthesis of nucleotide sugars - Levilactobacillus koreensis
KEGG pathway lko01250
Class: Pathway map

[Modules complete in this genome]
UDP-Glc biosynthesis, Glc => UDP-Glc (M00549)
UDP-Gal biosynthesis, Gal => UDP-Gal (M00554)
dTDP-L-Rha biosynthesis, Glc-1P => dTDP-L-Rha (M00793)
UDP-GlcNAc biosynthesis, prokaryotes, Fru-6P => UDP-GlcNAc (M00909)
UDP-MurNAc biosynthesis, Fru-6P => UDP-MurNAc (M00995)
UDP-Galf biosynthesis, UDP-Glc => UDP-Galf (M01004)
